Naphthalene degradation in Sulfolobus acidocaldarius N8
Subsystem of Path2Models BMID000000142097, a genome-scale metabolic model of Sulfolobus acidocaldarius N8. It holds 2 reactions and 1 gene.
The model assigns no subsystems; reactions are grouped by the KEGG pathway of their KEGG reaction, so a group may be only a fragment of its pathway. Arrows are two-way because the pipeline did not curate directions.

1. 1-hydroxymethylnaphthalene:NAD+ oxidoreductase (MNXR16994_i), EC 1.1.1.1
   H(+) + NADH(2-) + 1-naphthaldehyde ⇌ (1-naphthyl)methanol + NAD(+)  (intracellular)
   Genes: SACN8_RS10065

2. (2-naphthyl)methanol:NAD+ oxidoreductase (MNXR12173_i), EC 1.1.1.1, 1.1.1.90
   H(+) + NADH(2-) + 2-naphthaldehyde ⇌ (2-naphthyl)methanol + NAD(+)  (intracellular)
   Genes: SACN8_RS10065